Arginine and proline metabolism in Limosilactobacillus reuteri
Subsystem of Lactobacillus reuteri strain KLR2004 (Tjmoutinho/Lactobacillus), a genome-scale metabolic model of Limosilactobacillus reuteri. It holds 18 reactions and 13 genes.
The model file names no subsystems; reactions are grouped by the subsystem or pathway that their identifiers have in BiGG, VMH, KEGG or MetaCyc, so a group may be only a fragment of its pathway.

reaction | equation | compartment | EC | gene rule | PMID
rxn00179_c: ATP:L-glutamate 5-phosphotransferase | ATP + L-Glutamate <-> ADP + L-Glutamyl 5-phosphate | cytosol | 2.7.2.11 | 1598_._304_._peg_._1791 | -
rxn02373_c: L-glutamate-5-semialdehyde:NADP+ 5-oxidoreductase (phosphorylating) | NADPH + H+ + L-Glutamyl 5-phosphate -> NADP + Phosphate + L-Glutamate5-semialdehyde | cytosol | 1.2.1.41 | 1598_._304_._peg_._1792 | -
rxn02374_c: L-glutamate 5-semialdehyde dehydratase (spontaneous) | L-Glutamate5-semialdehyde -> H2O + H+ + 1-Pyrroline-5-carboxylate | cytosol | - | - | -
rxn00931_c: L-Proline:NADP+ 5-oxidoreductase | NADP + L-Proline <-> NADPH + 2 H+ + 1-Pyrroline-5-carboxylate | cytosol | 1.5.1.2 | 1598_._304_._peg_._165 or 1598_._304_._peg_._1793 | -
rxn00929_c: L-Proline:NAD+ 5-oxidoreductase | NAD + L-Proline <-> NADH + 2 H+ + 1-Pyrroline-5-carboxylate | cytosol | 1.5.1.2 | 1598_._304_._peg_._165 or 1598_._304_._peg_._1793 | -
rxn00467_c: L-Ornithine:2-oxo-acid aminotransferase | L-Glutamate + L-Glutamate5-semialdehyde -> 2-Oxoglutarate + Ornithine | cytosol | 2.6.1.13 | - | -
rxn00470_c: L-ornithine carboxy-lyase (putrescine-forming) | Ornithine + H+ -> CO2 + Putrescine | cytosol | 4.1.1.17 | 1598_._304_._peg_._1277 | -
rxn00469_c: N2-Acetyl-L-ornithine amidohydrolase | H2O + N-Acetylornithine <-> Acetate + Ornithine | cytosol | 3.5.1.14, 3.5.1.16 | 1598_._304_._peg_._848 | -
rxn01019_c: Carbamoyl-phosphate:L-ornithine carbamoyltransferase | Ornithine + Carbamoylphosphate -> Phosphate + H+ + Citrulline | cytosol | 2.1.3.3 | 1598_._304_._peg_._619 | -
rxn02090_c: Creatinine iminohydrolase | H2O + H+ + Creatinine <-> NH3 + N-Methylhydantoin | cytosol | 3.5.4.1, 3.5.4.21 | 1598_._304_._peg_._1339 | -
rxn01635_c: 1-Pyrroline-4-hydroxy-2-carboxylate aminohydrolase (decyclizing) | NH3 + 2,5-Dioxopentanoate -> H2O + H+ + 1-Pyrroline-4-hydroxy-2-carboxylate | cytosol | 3.5.4.22 | 1598_._304_._peg_._1337 | -
rxn05127_c: gamma-glutamyl-gamma aminobutyric acid dehydrogenase | H2O + NADP + gamma-glutamyl-gamma-butyraldehyde -> NADPH + 2 H+ + gamma-Glutamyl-GABA | cytosol | 1.2.1.- | 1598_._304_._peg_._1271 | -
rxn00395_c: L-Arginine iminohydrolase | H2O + L-Arginine -> NH3 + Citrulline | cytosol | 3.5.3.6 | 1598_._304_._peg_._316 or 1598_._304_._peg_._316 | -
rxn02275_c: 4-Guanidinobutanamide amidohydrolase | H2O + 4-Guanidinobutanamide -> NH3 + 4-Guanidinobutanoate | cytosol | 3.5.1.4 | 1598_._304_._peg_._1790 | -
rxn01462_c: 4-Guanidinobutanoate amidinohydrolase | H2O + 4-Guanidinobutanoate <-> Urea + GABA | cytosol | 3.5.3.7 | 1598_._304_._peg_._459 | -
rxn01851_c: 4-aminobutanal:NAD+ 1-oxidoreductase | H2O + NAD + 4-Aminobutanal -> NADH + 2 H+ + GABA | cytosol | 1.2.1.-, 1.2.1.19, 1.2.1.3 | 1598_._304_._peg_._1271 | -
rxn05126_c: rxn05126 | H2O + NAD + gamma-glutamyl-gamma-butyraldehyde -> NADH + 2 H+ + gamma-Glutamyl-GABA | cytosol | 1.2.1.- | 1598_._304_._peg_._1271 | -
rxn02927_c: N2-succinyl-L-arginine iminohydrolase (decarboxylating) | 2 H2O + 2 H+ + N2-Succinyl-L-arginine -> CO2 + 2 NH3 + N2-Succinyl-L-ornithine | cytosol | 2.6.1.69, 3.5.3.23 | 1598_._304_._peg_._316 | -